Lipopolysaccharide biosynthesis in Mycobacterium avium subsp paratuberculosis S397
Subsystem of AGORA2 Mycobacterium avium subsp paratuberculosis S397, a genome-scale metabolic model of Mycobacterium avium subsp paratuberculosis S397, version 2.01. It holds 4 reactions and 7 genes.
Reactions are grouped by the subsystem they have in other AGORA2 strains.

1. D-glycero-D-manno-heptose 1,7-bisphosphate phosphatase (GMHEPPA), EC 3.1.3.82, 3.1.3.83
   D-Glycero-D-manno-heptose 1,7-bisphosphate + H2O => D-Glycero-D-manno-heptose 1-phosphate + phosphate  (cytoplasm)
   Genes: MAPS_RS12590 or MAPS_RS03455 or WP_003874378.1
   MetaNetX MNXR2786

2. heptosyltransferase II (LPS core synthesis) (HEPT2), EC 2.4.1.-
   ADP-L-glycero-D-manno-heptose + heptosyl-kdo2-lipidA => ADP + H+ + heptosyl-heptosyl-kdo2-lipidA  (cytoplasm)
   Genes: MAPS_RS12570
   MetaNetX MNXR2942

3. 3-deoxy-manno-octulosonate cytidylyltransferase (KDOCT2), EC 2.7.7.38
   CTP + 3-Deoxy-D-manno-2-octulosonate => CMP-3-deoxy-D-manno-octulosonate + Diphosphate  (cytoplasm)
   Genes: MAPS_RS14580 or WP_003875107.1
   MetaNetX MNXR69298

4. dTDP-4-dehydrorhamnose reductase, reversible (TDPDRRr), EC 1.1.1.133
   dTDP-4-dehydro-6-deoxy-L-mannose(2-) + H+ + NADPH <=> dTDP-L-rhamnose + NADP+  (cytoplasm)
   Genes: MAPS_RS11905 or MAPS_RS11905
   MetaNetX MNXR69950